Fatty acid elongation in Pyrococcus yayanosii (strain CH1 / JCM 16557)
Subsystem of Path2Models BMID000000140707, a genome-scale metabolic model of Pyrococcus yayanosii (strain CH1 / JCM 16557). It holds 1 reaction and 1 gene.
The model assigns no subsystems; reactions are grouped by the KEGG pathway of their KEGG reaction, so a group may be only a fragment of its pathway. Arrows are two-way because the pipeline did not curate directions.

- CoA + 3-oxohexanoyl-CoA <=> acetyl-CoA(4-) + butanoyl-CoA in the intracellular. butanoyl-CoA:acetyl-CoA C-butanoyltransferase (EC 2.3.1.155, 2.3.1.16, 2.3.1.9), encoded by PYCH_RS00190. KEGG R01177.